One subsystem of 43771.9 (emmamglass/PATHGENN), a genome-scale metabolic model of Corynebacterium urealyticum: 14 reactions and 11 genes.
The model file names no subsystems; reactions are grouped by the subsystem or pathway that their identifiers have in BiGG, VMH, KEGG or MetaCyc, so a group may be only a fragment of its pathway.
The model names genes by KEGG entries, such as dex:HWD60_13890. These are probably homologs, not this organism's own genes.

reaction | equation | compartment | EC | gene rule | PMID
(3S)-3-Hydroxyacyl-CoA hydro-lyase | (S)-3-Hydroxyacyl-CoA <=> trans-2-Enoyl-CoA + H2O | cytosol | 4.2.1.-, 4.2.1.134, 4.2.1.17 | dex:HWD60_13890 | -
Acetyl-Coa C-Acyltransferase, Putative / 3-Ketoacyl-Coa Thiolase, Putative | Acetyl-CoA + Butyryl-CoA <=> 3-Oxohexanoyl-CoA + CoA | cytosol | 2.3.1.16, 2.3.1.9 | cur:cu0179 or cur:cu0535 or cur:cu1135 | -
3-Hydroxyacyl-Coa Dehydrogenase (C6:0) | NADH + H+ + 3-Oxohexanoyl-CoA <=> NAD + (S)-Hydroxyhexanoyl-CoA | cytosol | 1.1.1.211, 1.1.1.35 | cbw:RR42_s3042 or cur:cu0178 | -
Enoyl-Coa Hydratase (C6:0) | (S)-Hydroxyhexanoyl-CoA <=> (2E)-Hexenoyl-CoA + H2O | cytosol | 4.2.1.-, 4.2.1.17, 4.2.1.74 | dex:HWD60_13890 or mcht:MCHIJ_42380 or cua:CU7111_0549 or cua:CU7111_1534 or mjd:JDM601_4056 or cur:cu1548 or cur:cu0178 | -
3-Hydroxyacyl-Coa Dehydrogenase (C16:0) | 3-Oxopalmitoyl-CoA + NADH + H+ <=> NAD + (S)-3-Hydroxyhexadecanoyl-CoA | cytosol | 1.1.1.211, 1.1.1.35 | cbw:RR42_s3042 or cur:cu0178 | -
Enoyl-Coa Hydratase (C16:0) | (S)-3-Hydroxyhexadecanoyl-CoA <=> (2E)-Hexadecenoyl-CoA + H2O | cytosol | 4.2.1.17, 4.2.1.74 | dex:HWD60_13890 or mcht:MCHIJ_42380 or cua:CU7111_0549 or cua:CU7111_1534 or mjd:JDM601_4056 or cur:cu1548 or cur:cu0178 | -
3-Hydroxyacyl-Coa Dehydrogenase (C8:0) | 3-Oxooctanoyl-CoA + NADH + H+ <=> NAD + (S)-Hydroxyoctanoyl-CoA | cytosol | 1.1.1.211, 1.1.1.35 | cbw:RR42_s3042 or cur:cu0178 | -
Enoyl-Coa Hydratase (C8:0) | (S)-Hydroxyoctanoyl-CoA <=> (2E)-Octenoyl-CoA + H2O | cytosol | 4.2.1.17, 4.2.1.74 | dex:HWD60_13890 or mcht:MCHIJ_42380 or cua:CU7111_0549 or cua:CU7111_1534 or mjd:JDM601_4056 or cur:cu1548 or cur:cu0178 | -
3-Hydroxyacyl-Coa Dehydrogenase (C10:0) | 3-Oxodecanoyl-CoA + NADH + H+ <=> NAD + (S)-Hydroxydecanoyl-CoA | cytosol | 1.1.1.211, 1.1.1.35 | cbw:RR42_s3042 | -
Enoyl-Coa Hydratase (C10:0) | (S)-Hydroxydecanoyl-CoA <=> (2E)-Decenoyl-CoA + H2O | cytosol | 4.2.1.17, 4.2.1.74 | dex:HWD60_13890 or mcht:MCHIJ_42380 or cua:CU7111_0549 or cua:CU7111_1534 or mjd:JDM601_4056 or cur:cu1548 or cur:cu0178 | -
3-Hydroxyacyl-Coa Dehydrogenase (C12:0) | 3-Oxododecanoyl-CoA + NADH + H+ <=> NAD + (S)-3-Hydroxydodecanoyl-CoA | cytosol | 1.1.1.211, 1.1.1.35 | cbw:RR42_s3042 or cur:cu0178 | -
Enoyl-Coa Hydratase (C12:0) | (S)-3-Hydroxydodecanoyl-CoA <=> (2E)-Dodecenoyl-CoA + H2O | cytosol | 4.2.1.17, 4.2.1.74 | dex:HWD60_13890 or mcht:MCHIJ_42380 or cua:CU7111_0549 or cua:CU7111_1534 or mjd:JDM601_4056 or cur:cu1548 or cur:cu0178 | -
3-Hydroxyacyl-Coa Dehydrogenase (C14:0) | 3-Oxotetradecanoyl-CoA + NADH + H+ <=> NAD + (S)-3-Hydroxytetradecanoyl-CoA | cytosol | 1.1.1.211, 1.1.1.35 | cbw:RR42_s3042 or cur:cu0178 | -
Enoyl-Coa Hydratase (C14:0) | (S)-3-Hydroxytetradecanoyl-CoA <=> (2E)-Tetradecenoyl-CoA + H2O | cytosol | 4.2.1.17, 4.2.1.74 | dex:HWD60_13890 or mcht:MCHIJ_42380 or cua:CU7111_0549 or cua:CU7111_1534 or mjd:JDM601_4056 or cur:cu1548 or cur:cu0178 | -

Genes: dex:HWD60_13890, mcht:MCHIJ_42380, cua:CU7111_0549, cua:CU7111_1534, mjd:JDM601_4056, cur:cu1548, cur:cu0178, cur:cu0179, cur:cu0535, cur:cu1135, cbw:RR42_s3042

Subsystem: Fatty acid elongation